One subsystem of Path2Models BMID000000140290, a genome-scale metabolic model of Zobellia galactanivorans (strain DSM 12802 / CIP 106680 / NCIMB 13871 / Dsij): 8 reactions and 13 genes.
The model assigns no subsystems; reactions are grouped by the KEGG pathway of their KEGG reaction, so a group may be only a fragment of its pathway. Arrows are two-way because the pipeline did not curate directions.

- 2 H(+) + 3 H2O + 3 NADP(+) + hydrogen selenide ⇌ 5 H(+) + selenous acid + 3 NADPH in the intracellular. Hydrogen selenide:NADP+ oxidoreductase (EC 1.8.1.2, 1.8.1.9), encoded by zobellia_1288 or zobellia_1461 or zobellia_151 or zobellia_774 or zobellia_839.
- H(+) + L-alanine zwitterion + an oxidized electron acceptor + hydrogen selenide ⇌ AH2 + L-selenocysteine zwitterion in the intracellular. L-selenocysteine selenide-lyase (L-alanine-forming) (EC 4.4.1.16), encoded by zobellia_1842.
- 2 H(+) + selenic acid + ATP ⇌ 2 H(+) + diphosphate(3-) + adenosine 5'-phosphoselenate in the intracellular. ATP:selenate adenylyltransferase (EC 2.7.7.4), encoded by zobellia_843.
- diphosphate(3-) + AMP + Sem-tRNA(Met) ⇌ L-selenomethionine + ATP + tRNA(Met) in the intracellular. Selenomethionine:tRNAMet ligase (AMP-forming) (EC 6.1.1.10), encoded by zobellia_2097.
- 5 H(+) + L-selenomethionine + tetrahydropteroyltri-L-glutamate(4-) ⇌ 5 H(+) + selenohomocysteine + 5-methyltetrahydropteroyltri-L-glutamate(4-) in the intracellular. 5-methyltetrahydropteroyltri-L-glutamate:L-selenohomocysteine Se-methyltransferase (EC 2.1.1.13, 2.1.1.14), encoded by zobellia_122 or zobellia_836 or zobellia_837.
- 2 H(+) + NH4(+) + pyruvate + selenohomocysteine ⇌ 2 H(+) + L-selenocystathionine + H2O in the intracellular. Selenocystathionine L-homocysteine-lyase (deaminating) (EC 4.4.1.8), encoded by zobellia_1454 or zobellia_4001.
- H2O + Se-methyl-L-selenocysteine zwitterion ⇌ NH4(+) + pyruvate + methylselenol in the intracellular. Se-methyl-L-selenocysteine methaneselenol-lyase (deaminating; pyruvate-forming) (EC 4.4.1.16), encoded by zobellia_1842.
- 2 H2O + 2 NADP(+) + methylselenol ⇌ 2 H(+) + Methylselenic acid + 2 NADPH in the intracellular. methaneselenol:NADP+ oxidoreductase (EC 1.8.1.9), encoded by zobellia_1288 or zobellia_1461 or zobellia_151 or zobellia_774 or zobellia_839.

Genes: zobellia_1288, zobellia_1461, zobellia_151, zobellia_774, zobellia_839, zobellia_2097, zobellia_1842, zobellia_843, zobellia_1454, zobellia_4001, zobellia_122, zobellia_836, zobellia_837

Subsystem: Selenocompound metabolism